Path2Models BMID000000141117: Riboflavin metabolism
Organism: Xanthomonas campestris pv. campestris (strain B100)
14 reactions and 19 genes.
The model assigns no subsystems; reactions are grouped by the KEGG pathway of their KEGG reaction, so a group may be only a fragment of its pathway. Arrows are two-way because the pipeline did not curate directions.

1. ATP:FMN adenylyltransferase (MNXR55426_i), EC 2.7.7.2
   H(+) + ATP + flavin mononucleotide ⇌ diphosphate(3-) + FAD  (intracellular)
   Genes: xccb100_3184 or MetaCyc_GHW4_3251_MONOMER

2. GTP 7,8-8,9-dihydrolase (diphosphate-forming) (MNXR2835_i), EC 3.5.4.25
   3 H2O + GTP ⇌ 2 H(+) + diphosphate(3-) + formate + 2,5-diamino-4-hydroxy-6-(5-phosphonatoribosylamino)pyrimidine(3-)  (intracellular)
   Genes: xccb100_3659 or xccb100_3921 or MetaCyc_GHW4_2553_MONOMER or MetaCyc_GHW4_3743_MONOMER or MetaCyc_GHW4_4009_MONOMER

3. 2,5-Diamino-6-hydroxy-4-(5-phosphoribosylamino)-pyrimidine 2-aminohydrolase (MNXR1583_i), EC 3.5.4.26
   H(+) + H2O + 2,5-diamino-4-hydroxy-6-(5-phosphonatoribosylamino)pyrimidine(3-) ⇌ NH4(+) + 5-amino-6-(5-phospho-D-ribosylamino)uracil  (intracellular)
   Genes: xccb100_3664 or MetaCyc_GHW4_3748_MONOMER

4. 5-amino-6-(5-phosphoribitylamino)uracil:NADP+ 1'-oxidoreductase (MNXR745_i), EC 1.1.1.193
   H(+) + 5-amino-6-(5-phospho-D-ribosylamino)uracil + NADPH ⇌ 5-amino-6-(5-phospho-D-ribitylamino)uracil + NADP(+)  (intracellular)
   Genes: xccb100_3664 or MetaCyc_GHW4_3748_MONOMER

5. R07280 (MNXR4352_i), EC 3.1.3.-
   5-amino-6-(D-ribitylamino)uracil + phosphate ⇌ 5-amino-6-(5-phospho-D-ribitylamino)uracil + H2O  (intracellular)

6. FMNH2:NADP+ oxidoreductase (MNXR55424_i), EC 1.5.1.-, 1.5.1.29, 1.5.1.38, 1.5.1.39
   2 H(+) + flavin mononucleotide + NADPH ⇌ FMNH2 + NADP(+)  (intracellular)
   Genes: xccb100_0339 or MetaCyc_GHW4_342_MONOMER or MetaCyc_GHW4_2926_MONOMER

7. FMNH2:NAD+ oxidoreductase (MNXR55427_i), EC 1.5.1.-, 1.5.1.29, 1.5.1.39, 1.5.1.41, 1.5.1.42
   2 H(+) + NADH(2-) + flavin mononucleotide ⇌ FMNH2 + NAD(+)  (intracellular)
   Genes: xccb100_0339

8. D-ribulose 5-phosphate formate-lyase (L-3,4-dihydroxybutan-2-one 4-phosphate-forming) (MNXR55201_i), EC 4.1.99.12
   H(+) + 1-deoxy-L-glycero-tetrulose 4-phosphate + formate ⇌ D-ribulose 5-phosphate(2-)  (intracellular)
   Genes: xccb100_3659 or MetaCyc_GHW4_3743_MONOMER

9. riboflavin-5-phosphate phosphohydrolase (acid optimum) (MNXR54973_i), EC 3.1.3.-, 3.1.3.2
   H2O + flavin mononucleotide ⇌ riboflavin + phosphate  (intracellular)
   Genes: xccb100_3594 or xccb100_4347 or xccb100_4460

10. ATP:riboflavin 5'-phosphotransferase (MNXR55877_i), EC 2.7.1.26
   H(+) + flavin mononucleotide + ADP ⇌ riboflavin + ATP  (intracellular)
   Genes: xccb100_3184 or MetaCyc_GHW4_3251_MONOMER

11. 6,7-Dimethyl-8-(1-D-ribityl)lumazine:6,7-dimethyl-8-(1-D-ribityl)lumazine 2,3-butanediyltransferase (MNXR4584_i), EC 2.5.1.9
   H(+) + riboflavin + 5-amino-6-(D-ribitylamino)uracil ⇌ H(+) + 2 6,7-dimethyl-8-(1-D-ribityl)lumazine  (intracellular)
   Genes: xccb100_3660 or MetaCyc_GHW4_3742_MONOMER or MetaCyc_GHW4_3744_MONOMER

12. 5-amino-6-(D-ribitylamino)uracil butanedionetransferase (MNXR55878_i), EC 2.5.1.78, 2.5.1.9
   H(+) + 6,7-dimethyl-8-(1-D-ribityl)lumazine + 2 H2O + phosphate ⇌ H(+) + 1-deoxy-L-glycero-tetrulose 4-phosphate + 5-amino-6-(D-ribitylamino)uracil  (intracellular)
   Genes: xccb100_3658 or MetaCyc_GHW4_3742_MONOMER

13. CTP:riboflavin 5'-phosphotransferase (MNXR57281_i), EC 2.7.1.161
   H(+) + CDP + flavin mononucleotide ⇌ riboflavin + CTP(3-)  (intracellular)
   Genes: xccb100_3184

14. GTP 8,9-hydrolase (phosphate-forming) (MNXR57056_i), EC 3.5.4.29
   3 H2O + GTP ⇌ 2 H(+) + 2-amino-5-formylamino-6-(1-D-ribosylamino)pyrimidin-4(3H)-one 5'-phosphate + 2 phosphate  (intracellular)
   Genes: MetaCyc_GHW4_2553_MONOMER

Genes: xccb100_3659, MetaCyc_GHW4_3743_MONOMER, xccb100_3184, MetaCyc_GHW4_3251_MONOMER, xccb100_3594, xccb100_4347, xccb100_4460, xccb100_3921, MetaCyc_GHW4_2553_MONOMER, MetaCyc_GHW4_4009_MONOMER, xccb100_3664, MetaCyc_GHW4_3748_MONOMER, xccb100_3658, MetaCyc_GHW4_3742_MONOMER, xccb100_3660, MetaCyc_GHW4_3744_MONOMER, xccb100_0339, MetaCyc_GHW4_342_MONOMER, MetaCyc_GHW4_2926_MONOMER